iSMUL-20150609-smul33 (euba/BacArena): Glycine and Serine Metabolism
Organism: an organism or community that the file does not name
4 reactions and 6 genes.

1. phosphoglycerate dehydrogenase EC-1.1.1.95
   3-phospho-D-glycerate + NAD+ => NADH + 3-phospho-hydroxypyruvate + H+  (cytosol)
   Genes: SMUL_3040 or SMUL_0800

2. phosphoserine transaminase EC-2.6.1.52
   3-phospho-hydroxypyruvate + L-glutamate => 2-oxoglutarate + 3-phospho-L-serine  (cytosol)
   Genes: SMUL_2665

3. phosphoserine phosphatase EC-3.1.3.3
   H2O + 3-phospho-L-serine => L-serine + phosphate  (cytosol)
   Genes: SMUL_2536 or SMUL_0284

4. L-serine ammonia-lyase EC-4.3.1.17, EC 4.3.1.15, 4.3.1.19
   L-serine => pyruvate + ammonium  (cytosol)
   Genes: SMUL_1112

Genes: SMUL_3040, SMUL_0800, SMUL_2665, SMUL_1112, SMUL_2536, SMUL_0284